Nicotinate and nicotinamide metabolism in an organism or community that the file does not name (part 4 of 7)
Subsystem of irreversible_cochliobolus_maize_leaf_community (niazchebuet/mazie_CH), a genome-scale metabolic model of an organism or community that the file does not name. It holds 65 reactions and 123 genes.
The model file names no subsystems; reactions are grouped by the subsystem or pathway that their identifiers have in BiGG, VMH, KEGG or MetaCyc, so a group may be only a fragment of its pathway.

reaction | equation | compartment | EC | gene rule | PMID
NADP+ 2'-phosphohydrolase | H2O + NADP => Orthophosphate + NAD | compartment p | - | GRMZM2G173724 or GRMZM2G386998 or GRMZM2G173724 or GRMZM2G138698 or GRMZM2G173724 or GRMZM5G829476 or GRMZM2G173724 or GRMZM5G868679 or GRMZM2G173724 or GRMZM2G335126 or GRMZM2G173724 or GRMZM2G157027 or GRMZM2G173724 or GRMZM2G134054 or GRMZM2G173724 or GRMZM2G136453 or GRMZM2G173724 or GRMZM2G315848 or GRMZM2G173724 or GRMZM2G073860 or GRMZM2G173724 or GRMZM2G341379 or GRMZM2G173724 or GRMZM2G003059 or GRMZM2G173724 or GRMZM5G831009 or GRMZM2G173724 or GRMZM5G839794 or GRMZM2G173724 or AC211394.4_FGP004 or GRMZM2G173724 or GRMZM2G110063 or GRMZM2G173724 or GRMZM2G141277 or GRMZM2G173724 or GRMZM2G050201 or GRMZM2G173724 or AC196779.3_FGP003 or GRMZM2G173724 or GRMZM2G103526 or GRMZM2G173724 or GRMZM2G371793 or GRMZM2G173724 or GRMZM2G001508 or GRMZM2G173724 or GRMZM2G077466 or GRMZM2G173724 or GRMZM2G404769 or GRMZM2G173724 or GRMZM2G014193 or GRMZM2G173724 or GRMZM2G141584 or GRMZM2G173724 or GRMZM2G109071 or GRMZM2G173724 or GRMZM2G111425 or GRMZM2G173724 or GRMZM5G839422 or GRMZM2G173724 or GRMZM2G097533 or GRMZM2G173724 or GRMZM2G057140 or GRMZM2G173724 or GRMZM2G093101 or GRMZM2G173724 or AC202435.3_FGP003 or GRMZM2G173724 or GRMZM2G152447 or GRMZM2G173724 or GRMZM2G152477 or GRMZM2G173724 or GRMZM2G017223 or GRMZM2G173724 or GRMZM2G454018 or GRMZM2G173724 or GRMZM2G174549 or GRMZM2G173724 or GRMZM2G022997 or GRMZM2G173724 or GRMZM2G351232 or GRMZM2G173724 or GRMZM2G151967 or GRMZM2G386998 or GRMZM2G138698 or GRMZM2G386998 or GRMZM5G829476 or GRMZM2G386998 or GRMZM5G868679 or GRMZM2G386998 or GRMZM2G335126 or GRMZM2G386998 or GRMZM2G157027 or GRMZM2G386998 or GRMZM2G134054 or GRMZM2G386998 or GRMZM2G136453 or GRMZM2G386998 or GRMZM2G315848 or GRMZM2G386998 or GRMZM2G073860 or GRMZM2G386998 or GRMZM2G341379 or GRMZM2G386998 or GRMZM2G003059 or GRMZM2G386998 or GRMZM5G831009 or GRMZM2G386998 or GRMZM5G839794 or GRMZM2G386998 or AC211394.4_FGP004 or GRMZM2G386998 or GRMZM2G110063 or GRMZM2G386998 or GRMZM2G141277 or GRMZM2G386998 or GRMZM2G050201 or GRMZM2G386998 or AC196779.3_FGP003 or GRMZM2G386998 or GRMZM2G103526 or GRMZM2G386998 or GRMZM2G371793 or GRMZM2G386998 or GRMZM2G001508 or GRMZM2G386998 or GRMZM2G077466 or GRMZM2G386998 or GRMZM2G404769 or GRMZM2G386998 or GRMZM2G014193 or GRMZM2G386998 or GRMZM2G141584 or GRMZM2G386998 or GRMZM2G109071 or GRMZM2G386998 or GRMZM2G111425 or GRMZM2G386998 or GRMZM5G839422 or GRMZM2G386998 or GRMZM2G097533 or GRMZM2G386998 or GRMZM2G057140 or GRMZM2G386998 or GRMZM2G093101 or GRMZM2G386998 or AC202435.3_FGP003 or GRMZM2G386998 or GRMZM2G152447 or GRMZM2G386998 or GRMZM2G152477 or GRMZM2G386998 or GRMZM2G017223 or GRMZM2G386998 or GRMZM2G454018 or GRMZM2G386998 or GRMZM2G174549 or GRMZM2G386998 or GRMZM2G022997 or GRMZM2G386998 or GRMZM2G351232 or GRMZM2G386998 or GRMZM2G151967 or GRMZM2G138698 or GRMZM5G829476 or GRMZM2G138698 or GRMZM5G868679 or GRMZM2G138698 or GRMZM2G335126 or GRMZM2G138698 or GRMZM2G157027 or GRMZM2G138698 or GRMZM2G134054 or GRMZM2G138698 or GRMZM2G136453 or GRMZM2G138698 or GRMZM2G315848 or GRMZM2G138698 or GRMZM2G073860 or GRMZM2G138698 or GRMZM2G341379 or GRMZM2G138698 or GRMZM2G003059 or GRMZM2G138698 or GRMZM5G831009 or GRMZM2G138698 or GRMZM5G839794 or GRMZM2G138698 or AC211394.4_FGP004 or GRMZM2G138698 or GRMZM2G110063 or GRMZM2G138698 or GRMZM2G141277 or GRMZM2G138698 or GRMZM2G050201 or GRMZM2G138698 or AC196779.3_FGP003 or GRMZM2G138698 or GRMZM2G103526 or GRMZM2G138698 or GRMZM2G371793 or GRMZM2G138698 or GRMZM2G001508 or GRMZM2G138698 or GRMZM2G077466 or GRMZM2G138698 or GRMZM2G404769 or GRMZM2G138698 or GRMZM2G014193 or GRMZM2G138698 or GRMZM2G141584 or GRMZM2G138698 or GRMZM2G109071 or GRMZM2G138698 or GRMZM2G111425 or GRMZM2G138698 or GRMZM5G839422 or GRMZM2G138698 or GRMZM2G097533 or GRMZM2G138698 or GRMZM2G057140 or GRMZM2G138698 or GRMZM2G093101 or GRMZM2G138698 or AC202435.3_FGP003 or GRMZM2G138698 or GRMZM2G152447 or GRMZM2G138698 or GRMZM2G152477 or GRMZM2G138698 or GRMZM2G017223 or GRMZM2G138698 or GRMZM2G454018 or GRMZM2G138698 or GRMZM2G174549 or GRMZM2G138698 or GRMZM2G022997 or GRMZM2G138698 or GRMZM2G351232 or GRMZM2G138698 or GRMZM2G151967 or GRMZM5G829476 or GRMZM5G868679 or GRMZM5G829476 or GRMZM2G335126 or GRMZM5G829476 or GRMZM2G157027 or GRMZM5G829476 or GRMZM2G134054 or GRMZM5G829476 or GRMZM2G136453 or GRMZM5G829476 or GRMZM2G315848 or GRMZM5G829476 or GRMZM2G073860 or GRMZM5G829476 or GRMZM2G341379 or GRMZM5G829476 or GRMZM2G003059 or GRMZM5G829476 or GRMZM5G831009 or GRMZM5G829476 or GRMZM5G839794 or GRMZM5G829476 or AC211394.4_FGP004 or GRMZM5G829476 or GRMZM2G110063 or GRMZM5G829476 or GRMZM2G141277 or GRMZM5G829476 or GRMZM2G050201 or GRMZM5G829476 or AC196779.3_FGP003 or GRMZM5G829476 or GRMZM2G103526 or GRMZM5G829476 or GRMZM2G371793 or GRMZM5G829476 or GRMZM2G001508 or GRMZM5G829476 or GRMZM2G077466 or GRMZM5G829476 or GRMZM2G404769 or GRMZM5G829476 or GRMZM2G014193 or GRMZM5G829476 or GRMZM2G141584 or GRMZM5G829476 or GRMZM2G109071 or GRMZM5G829476 or GRMZM2G111425 or GRMZM5G829476 or GRMZM5G839422 or GRMZM5G829476 or GRMZM2G097533 or GRMZM5G829476 or GRMZM2G057140 or GRMZM5G829476 or GRMZM2G093101 or GRMZM5G829476 or AC202435.3_FGP003 or GRMZM5G829476 or GRMZM2G152447 or GRMZM5G829476 or GRMZM2G152477 or GRMZM5G829476 or GRMZM2G017223 or GRMZM5G829476 or GRMZM2G454018 or GRMZM5G829476 or GRMZM2G174549 or GRMZM5G829476 or GRMZM2G022997 or GRMZM5G829476 or GRMZM2G351232 or GRMZM5G829476 or GRMZM2G151967 or GRMZM5G868679 or GRMZM2G335126 or GRMZM5G868679 or GRMZM2G157027 or GRMZM5G868679 or GRMZM2G134054 or GRMZM5G868679 or GRMZM2G136453 or GRMZM5G868679 or GRMZM2G315848 or GRMZM5G868679 or GRMZM2G073860 or GRMZM5G868679 or GRMZM2G341379 or GRMZM5G868679 or GRMZM2G003059 or GRMZM5G868679 or GRMZM5G831009 or GRMZM5G868679 or GRMZM5G839794 or GRMZM5G868679 or AC211394.4_FGP004 or GRMZM5G868679 or GRMZM2G110063 or GRMZM5G868679 or GRMZM2G141277 or GRMZM5G868679 or GRMZM2G050201 or GRMZM5G868679 or AC196779.3_FGP003 or GRMZM5G868679 or GRMZM2G103526 or GRMZM5G868679 or GRMZM2G371793 or GRMZM5G868679 or GRMZM2G001508 or GRMZM5G868679 or GRMZM2G077466 or GRMZM5G868679 or GRMZM2G404769 or GRMZM5G868679 or GRMZM2G014193 or GRMZM5G868679 or GRMZM2G141584 or GRMZM5G868679 or GRMZM2G109071 or GRMZM5G868679 or GRMZM2G111425 or GRMZM5G868679 or GRMZM5G839422 or GRMZM5G868679 or GRMZM2G097533 or GRMZM5G868679 or GRMZM2G057140 or GRMZM5G868679 or GRMZM2G093101 or GRMZM5G868679 or AC202435.3_FGP003 or GRMZM5G868679 or GRMZM2G152447 or GRMZM5G868679 or GRMZM2G152477 or GRMZM5G868679 or GRMZM2G017223 or GRMZM5G868679 or GRMZM2G454018 or GRMZM5G868679 or GRMZM2G174549 or GRMZM5G868679 or GRMZM2G022997 or GRMZM5G868679 or GRMZM2G351232 or GRMZM5G868679 or GRMZM2G151967 or GRMZM2G335126 or GRMZM2G157027 or GRMZM2G335126 or GRMZM2G134054 or GRMZM2G335126 or GRMZM2G136453 or GRMZM2G335126 or GRMZM2G315848 or GRMZM2G335126 or GRMZM2G073860 or GRMZM2G335126 or GRMZM2G341379 or GRMZM2G335126 or GRMZM2G003059 or GRMZM2G335126 or GRMZM5G831009 or GRMZM2G335126 or GRMZM5G839794 or GRMZM2G335126 or AC211394.4_FGP004 or GRMZM2G335126 or GRMZM2G110063 or GRMZM2G335126 or GRMZM2G141277 or GRMZM2G335126 or GRMZM2G050201 or GRMZM2G335126 or AC196779.3_FGP003 or GRMZM2G335126 or GRMZM2G103526 or GRMZM2G335126 or GRMZM2G371793 or GRMZM2G335126 or GRMZM2G001508 or GRMZM2G335126 or GRMZM2G077466 or GRMZM2G335126 or GRMZM2G404769 or GRMZM2G335126 or GRMZM2G014193 or GRMZM2G335126 or GRMZM2G141584 or GRMZM2G335126 or GRMZM2G109071 or GRMZM2G335126 or GRMZM2G111425 or GRMZM2G335126 or GRMZM5G839422 or GRMZM2G335126 or GRMZM2G097533 or GRMZM2G335126 or GRMZM2G057140 or GRMZM2G335126 or GRMZM2G093101 or GRMZM2G335126 or AC202435.3_FGP003 or GRMZM2G335126 or GRMZM2G152447 or GRMZM2G335126 or GRMZM2G152477 or GRMZM2G335126 or GRMZM2G017223 or GRMZM2G335126 or GRMZM2G454018 or GRMZM2G335126 or GRMZM2G174549 or GRMZM2G335126 or GRMZM2G022997 or GRMZM2G335126 or GRMZM2G351232 or GRMZM2G335126 or GRMZM2G151967 or GRMZM2G157027 or GRMZM2G134054 or GRMZM2G157027 or GRMZM2G136453 or GRMZM2G157027 or GRMZM2G315848 or GRMZM2G157027 or GRMZM2G073860 or GRMZM2G157027 or GRMZM2G341379 or GRMZM2G157027 or GRMZM2G003059 or GRMZM2G157027 or GRMZM5G831009 or GRMZM2G157027 or GRMZM5G839794 or GRMZM2G157027 or AC211394.4_FGP004 or GRMZM2G157027 or GRMZM2G110063 or GRMZM2G157027 or GRMZM2G141277 or GRMZM2G157027 or GRMZM2G050201 or GRMZM2G157027 or AC196779.3_FGP003 or GRMZM2G157027 or GRMZM2G103526 or GRMZM2G157027 or GRMZM2G371793 or GRMZM2G157027 or GRMZM2G001508 or GRMZM2G157027 or GRMZM2G077466 or GRMZM2G157027 or GRMZM2G404769 or GRMZM2G157027 or GRMZM2G014193 or GRMZM2G157027 or GRMZM2G141584 or GRMZM2G157027 or GRMZM2G109071 or GRMZM2G157027 or GRMZM2G111425 or GRMZM2G157027 or GRMZM5G839422 or GRMZM2G157027 or GRMZM2G097533 or GRMZM2G157027 or GRMZM2G057140 or GRMZM2G157027 or GRMZM2G093101 or GRMZM2G157027 or AC202435.3_FGP003 or GRMZM2G157027 or GRMZM2G152447 or GRMZM2G157027 or GRMZM2G152477 or GRMZM2G157027 or GRMZM2G017223 or GRMZM2G157027 or GRMZM2G454018 or GRMZM2G157027 or GRMZM2G174549 or GRMZM2G157027 or GRMZM2G022997 or GRMZM2G157027 or GRMZM2G351232 or GRMZM2G157027 or GRMZM2G151967 or GRMZM2G134054 or GRMZM2G136453 or GRMZM2G134054 or GRMZM2G315848 or GRMZM2G134054 or GRMZM2G073860 or GRMZM2G134054 or GRMZM2G341379 or GRMZM2G134054 or GRMZM2G003059 or GRMZM2G134054 or GRMZM5G831009 or GRMZM2G134054 or GRMZM5G839794 or GRMZM2G134054 or AC211394.4_FGP004 or GRMZM2G134054 or GRMZM2G110063 or GRMZM2G134054 or GRMZM2G141277 or GRMZM2G134054 or GRMZM2G050201 or GRMZM2G134054 or AC196779.3_FGP003 or GRMZM2G134054 or GRMZM2G103526 or GRMZM2G134054 or GRMZM2G371793 or GRMZM2G134054 or GRMZM2G001508 or GRMZM2G134054 or GRMZM2G077466 or GRMZM2G134054 or GRMZM2G404769 or GRMZM2G134054 or GRMZM2G014193 or GRMZM2G134054 or GRMZM2G141584 or GRMZM2G134054 or GRMZM2G109071 or GRMZM2G134054 or GRMZM2G111425 or GRMZM2G134054 or GRMZM5G839422 or GRMZM2G134054 or GRMZM2G097533 or GRMZM2G134054 or GRMZM2G057140 or GRMZM2G134054 or GRMZM2G093101 or GRMZM2G134054 or AC202435.3_FGP003 or GRMZM2G134054 or GRMZM2G152447 or GRMZM2G134054 or GRMZM2G152477 or GRMZM2G134054 or GRMZM2G017223 or GRMZM2G134054 or GRMZM2G454018 or GRMZM2G134054 or GRMZM2G174549 or GRMZM2G134054 or GRMZM2G022997 or GRMZM2G134054 or GRMZM2G351232 or GRMZM2G134054 or GRMZM2G151967 or GRMZM2G136453 or GRMZM2G315848 or GRMZM2G136453 or GRMZM2G073860 or GRMZM2G136453 or GRMZM2G341379 or GRMZM2G136453 or GRMZM2G003059 or GRMZM2G136453 or GRMZM5G831009 or GRMZM2G136453 or GRMZM5G839794 or GRMZM2G136453 or AC211394.4_FGP004 or GRMZM2G136453 or GRMZM2G110063 or GRMZM2G136453 or GRMZM2G141277 or GRMZM2G136453 or GRMZM2G050201 or GRMZM2G136453 or AC196779.3_FGP003 or GRMZM2G136453 or GRMZM2G103526 or GRMZM2G136453 or GRMZM2G371793 or GRMZM2G136453 or GRMZM2G001508 or GRMZM2G136453 or GRMZM2G077466 or GRMZM2G136453 or GRMZM2G404769 or GRMZM2G136453 or GRMZM2G014193 or GRMZM2G136453 or GRMZM2G141584 or GRMZM2G136453 or GRMZM2G109071 or GRMZM2G136453 or GRMZM2G111425 or GRMZM2G136453 or GRMZM5G839422 or GRMZM2G136453 or GRMZM2G097533 or GRMZM2G136453 or GRMZM2G057140 or GRMZM2G136453 or GRMZM2G093101 or GRMZM2G136453 or AC202435.3_FGP003 or GRMZM2G136453 or GRMZM2G152447 or GRMZM2G136453 or GRMZM2G152477 or GRMZM2G136453 or GRMZM2G017223 or GRMZM2G136453 or GRMZM2G454018 or GRMZM2G136453 or GRMZM2G174549 or GRMZM2G136453 or GRMZM2G022997 or GRMZM2G136453 or GRMZM2G351232 or GRMZM2G136453 or GRMZM2G151967 or GRMZM2G315848 or GRMZM2G073860 or GRMZM2G315848 or GRMZM2G341379 or GRMZM2G315848 or GRMZM2G003059 or GRMZM2G315848 or GRMZM5G831009 or GRMZM2G315848 or GRMZM5G839794 or GRMZM2G315848 or AC211394.4_FGP004 or GRMZM2G315848 or GRMZM2G110063 or GRMZM2G315848 or GRMZM2G141277 or GRMZM2G315848 or GRMZM2G050201 or GRMZM2G315848 or AC196779.3_FGP003 or GRMZM2G315848 or GRMZM2G103526 or GRMZM2G315848 or GRMZM2G371793 or GRMZM2G315848 or GRMZM2G001508 or GRMZM2G315848 or GRMZM2G077466 or GRMZM2G315848 or GRMZM2G404769 or GRMZM2G315848 or GRMZM2G014193 or GRMZM2G315848 or GRMZM2G141584 or GRMZM2G315848 or GRMZM2G109071 or GRMZM2G315848 or GRMZM2G111425 or GRMZM2G315848 or GRMZM5G839422 or GRMZM2G315848 or GRMZM2G097533 or GRMZM2G315848 or GRMZM2G057140 or GRMZM2G315848 or GRMZM2G093101 or GRMZM2G315848 or AC202435.3_FGP003 or GRMZM2G315848 or GRMZM2G152447 or GRMZM2G315848 or GRMZM2G152477 or GRMZM2G315848 or GRMZM2G017223 or GRMZM2G315848 or GRMZM2G454018 or GRMZM2G315848 or GRMZM2G174549 or GRMZM2G315848 or GRMZM2G022997 or GRMZM2G315848 or GRMZM2G351232 or GRMZM2G315848 or GRMZM2G151967 or GRMZM2G073860 or GRMZM2G341379 or GRMZM2G073860 or GRMZM2G003059 or GRMZM2G073860 or GRMZM5G831009 or GRMZM2G073860 or GRMZM5G839794 or GRMZM2G073860 or AC211394.4_FGP004 or GRMZM2G073860 or GRMZM2G110063 or GRMZM2G073860 or GRMZM2G141277 or GRMZM2G073860 or GRMZM2G050201 or GRMZM2G073860 or AC196779.3_FGP003 or GRMZM2G073860 or GRMZM2G103526 or GRMZM2G073860 or GRMZM2G371793 or GRMZM2G073860 or GRMZM2G001508 or GRMZM2G073860 or GRMZM2G077466 or GRMZM2G073860 or GRMZM2G404769 or GRMZM2G073860 or GRMZM2G014193 or GRMZM2G073860 or GRMZM2G141584 or GRMZM2G073860 or GRMZM2G109071 or GRMZM2G073860 or GRMZM2G111425 or GRMZM2G073860 or GRMZM5G839422 or GRMZM2G073860 or GRMZM2G097533 or GRMZM2G073860 or GRMZM2G057140 or GRMZM2G073860 or GRMZM2G093101 or GRMZM2G073860 or AC202435.3_FGP003 or GRMZM2G073860 or GRMZM2G152447 or GRMZM2G073860 or GRMZM2G152477 or GRMZM2G073860 or GRMZM2G017223 or GRMZM2G073860 or GRMZM2G454018 or GRMZM2G073860 or GRMZM2G174549 or GRMZM2G073860 or GRMZM2G022997 or GRMZM2G073860 or GRMZM2G351232 or GRMZM2G073860 or GRMZM2G151967 or GRMZM2G341379 or GRMZM2G003059 or GRMZM2G341379 or GRMZM5G831009 or GRMZM2G341379 or GRMZM5G839794 or GRMZM2G341379 or AC211394.4_FGP004 or GRMZM2G341379 or GRMZM2G110063 or GRMZM2G341379 or GRMZM2G141277 or GRMZM2G341379 or GRMZM2G050201 or GRMZM2G341379 or AC196779.3_FGP003 or GRMZM2G341379 or GRMZM2G103526 or GRMZM2G341379 or GRMZM2G371793 or GRMZM2G341379 or GRMZM2G001508 or GRMZM2G341379 or GRMZM2G077466 or GRMZM2G341379 or GRMZM2G404769 or GRMZM2G341379 or GRMZM2G014193 or GRMZM2G341379 or GRMZM2G141584 or GRMZM2G341379 or GRMZM2G109071 or GRMZM2G341379 or GRMZM2G111425 or GRMZM2G341379 or GRMZM5G839422 or GRMZM2G341379 or GRMZM2G097533 or GRMZM2G341379 or GRMZM2G057140 or GRMZM2G341379 or GRMZM2G093101 or GRMZM2G341379 or AC202435.3_FGP003 or GRMZM2G341379 or GRMZM2G152447 or GRMZM2G341379 or GRMZM2G152477 or GRMZM2G341379 or GRMZM2G017223 or GRMZM2G341379 or GRMZM2G454018 or GRMZM2G341379 or GRMZM2G174549 or GRMZM2G341379 or GRMZM2G022997 or GRMZM2G341379 or GRMZM2G351232 or GRMZM2G341379 or GRMZM2G151967 or GRMZM2G003059 or GRMZM5G831009 or GRMZM2G003059 or GRMZM5G839794 or GRMZM2G003059 or AC211394.4_FGP004 or GRMZM2G003059 or GRMZM2G110063 or GRMZM2G003059 or GRMZM2G141277 or GRMZM2G003059 or GRMZM2G050201 or GRMZM2G003059 or AC196779.3_FGP003 or GRMZM2G003059 or GRMZM2G103526 or GRMZM2G003059 or GRMZM2G371793 or GRMZM2G003059 or GRMZM2G001508 or GRMZM2G003059 or GRMZM2G077466 or GRMZM2G003059 or GRMZM2G404769 or GRMZM2G003059 or GRMZM2G014193 or GRMZM2G003059 or GRMZM2G141584 or GRMZM2G003059 or GRMZM2G109071 or GRMZM2G003059 or GRMZM2G111425 or GRMZM2G003059 or GRMZM5G839422 or GRMZM2G003059 or GRMZM2G097533 or GRMZM2G003059 or GRMZM2G057140 or GRMZM2G003059 or GRMZM2G093101 or GRMZM2G003059 or AC202435.3_FGP003 or GRMZM2G003059 or GRMZM2G152447 or GRMZM2G003059 or GRMZM2G152477 or GRMZM2G003059 or GRMZM2G017223 or GRMZM2G003059 or GRMZM2G454018 or GRMZM2G003059 or GRMZM2G174549 or GRMZM2G003059 or GRMZM2G022997 or GRMZM2G003059 or GRMZM2G351232 or GRMZM2G003059 or GRMZM2G151967 or GRMZM5G831009 or GRMZM5G839794 or GRMZM5G831009 or AC211394.4_FGP004 or GRMZM5G831009 or GRMZM2G110063 or GRMZM5G831009 or GRMZM2G141277 or GRMZM5G831009 or GRMZM2G050201 or GRMZM5G831009 or AC196779.3_FGP003 or GRMZM5G831009 or GRMZM2G103526 or GRMZM5G831009 or GRMZM2G371793 or GRMZM5G831009 or GRMZM2G001508 or GRMZM5G831009 or GRMZM2G077466 or GRMZM5G831009 or GRMZM2G404769 or GRMZM5G831009 or GRMZM2G014193 or GRMZM5G831009 or GRMZM2G141584 or GRMZM5G831009 or GRMZM2G109071 or GRMZM5G831009 or GRMZM2G111425 or GRMZM5G831009 or GRMZM5G839422 or GRMZM5G831009 or GRMZM2G097533 or GRMZM5G831009 or GRMZM2G057140 or GRMZM5G831009 or GRMZM2G093101 or GRMZM5G831009 or AC202435.3_FGP003 or GRMZM5G831009 or GRMZM2G152447 or GRMZM5G831009 or GRMZM2G152477 or GRMZM5G831009 or GRMZM2G017223 or GRMZM5G831009 or GRMZM2G454018 or GRMZM5G831009 or GRMZM2G174549 or GRMZM5G831009 or GRMZM2G022997 or GRMZM5G831009 or GRMZM2G351232 or GRMZM5G831009 or GRMZM2G151967 or GRMZM5G839794 or AC211394.4_FGP004 or GRMZM5G839794 or GRMZM2G110063 or GRMZM5G839794 or GRMZM2G141277 or GRMZM5G839794 or GRMZM2G050201 or GRMZM5G839794 or AC196779.3_FGP003 or GRMZM5G839794 or GRMZM2G103526 or GRMZM5G839794 or GRMZM2G371793 or GRMZM5G839794 or GRMZM2G001508 or GRMZM5G839794 or GRMZM2G077466 or GRMZM5G839794 or GRMZM2G404769 or GRMZM5G839794 or GRMZM2G014193 or GRMZM5G839794 or GRMZM2G141584 or GRMZM5G839794 or GRMZM2G109071 or GRMZM5G839794 or GRMZM2G111425 or GRMZM5G839794 or GRMZM5G839422 or GRMZM5G839794 or GRMZM2G097533 or GRMZM5G839794 or GRMZM2G057140 or GRMZM5G839794 or GRMZM2G093101 or GRMZM5G839794 or AC202435.3_FGP003 or GRMZM5G839794 or GRMZM2G152447 or GRMZM5G839794 or GRMZM2G152477 or GRMZM5G839794 or GRMZM2G017223 or GRMZM5G839794 or GRMZM2G454018 or GRMZM5G839794 or GRMZM2G174549 or GRMZM5G839794 or GRMZM2G022997 or GRMZM5G839794 or GRMZM2G351232 or GRMZM5G839794 or GRMZM2G151967 or AC211394.4_FGP004 or GRMZM2G110063 or AC211394.4_FGP004 or GRMZM2G141277 or AC211394.4_FGP004 or GRMZM2G050201 or AC211394.4_FGP004 or AC196779.3_FGP003 or AC211394.4_FGP004 or GRMZM2G103526 or AC211394.4_FGP004 or GRMZM2G371793 or AC211394.4_FGP004 or GRMZM2G001508 or AC211394.4_FGP004 or GRMZM2G077466 or AC211394.4_FGP004 or GRMZM2G404769 or AC211394.4_FGP004 or GRMZM2G014193 or AC211394.4_FGP004 or GRMZM2G141584 or AC211394.4_FGP004 or GRMZM2G109071 or AC211394.4_FGP004 or GRMZM2G111425 or AC211394.4_FGP004 or GRMZM5G839422 or AC211394.4_FGP004 or GRMZM2G097533 or AC211394.4_FGP004 or GRMZM2G057140 or AC211394.4_FGP004 or GRMZM2G093101 or AC211394.4_FGP004 or AC202435.3_FGP003 or AC211394.4_FGP004 or GRMZM2G152447 or AC211394.4_FGP004 or GRMZM2G152477 or AC211394.4_FGP004 or GRMZM2G017223 or AC211394.4_FGP004 or GRMZM2G454018 or AC211394.4_FGP004 or GRMZM2G174549 or AC211394.4_FGP004 or GRMZM2G022997 or AC211394.4_FGP004 or GRMZM2G351232 or AC211394.4_FGP004 or GRMZM2G151967 or GRMZM2G110063 or GRMZM2G141277 or GRMZM2G110063 or GRMZM2G050201 or GRMZM2G110063 or AC196779.3_FGP003 or GRMZM2G110063 or GRMZM2G103526 or GRMZM2G110063 or GRMZM2G371793 or GRMZM2G110063 or GRMZM2G001508 or GRMZM2G110063 or GRMZM2G077466 or GRMZM2G110063 or GRMZM2G404769 or GRMZM2G110063 or GRMZM2G014193 or GRMZM2G110063 or GRMZM2G141584 or GRMZM2G110063 or GRMZM2G109071 or GRMZM2G110063 or GRMZM2G111425 or GRMZM2G110063 or GRMZM5G839422 or GRMZM2G110063 or GRMZM2G097533 or GRMZM2G110063 or GRMZM2G057140 or GRMZM2G110063 or GRMZM2G093101 or GRMZM2G110063 or AC202435.3_FGP003 or GRMZM2G110063 or GRMZM2G152447 or GRMZM2G110063 or GRMZM2G152477 or GRMZM2G110063 or GRMZM2G017223 or GRMZM2G110063 or GRMZM2G454018 or GRMZM2G110063 or GRMZM2G174549 or GRMZM2G110063 or GRMZM2G022997 or GRMZM2G110063 or GRMZM2G351232 or GRMZM2G110063 or GRMZM2G151967 or GRMZM2G141277 or GRMZM2G050201 or GRMZM2G141277 or AC196779.3_FGP003 or GRMZM2G141277 or GRMZM2G103526 or GRMZM2G141277 or GRMZM2G371793 or GRMZM2G141277 or GRMZM2G001508 or GRMZM2G141277 or GRMZM2G077466 or GRMZM2G141277 or GRMZM2G404769 or GRMZM2G141277 or GRMZM2G014193 or GRMZM2G141277 or GRMZM2G141584 or GRMZM2G141277 or GRMZM2G109071 or GRMZM2G141277 or GRMZM2G111425 or GRMZM2G141277 or GRMZM5G839422 or GRMZM2G141277 or GRMZM2G097533 or GRMZM2G141277 or GRMZM2G057140 or GRMZM2G141277 or GRMZM2G093101 or GRMZM2G141277 or AC202435.3_FGP003 or GRMZM2G141277 or GRMZM2G152447 or GRMZM2G141277 or GRMZM2G152477 or GRMZM2G141277 or GRMZM2G017223 or GRMZM2G141277 or GRMZM2G454018 or GRMZM2G141277 or GRMZM2G174549 or GRMZM2G141277 or GRMZM2G022997 or GRMZM2G141277 or GRMZM2G351232 or GRMZM2G141277 or GRMZM2G151967 or GRMZM2G050201 or AC196779.3_FGP003 or GRMZM2G050201 or GRMZM2G103526 or GRMZM2G050201 or GRMZM2G371793 or GRMZM2G050201 or GRMZM2G001508 or GRMZM2G050201 or GRMZM2G077466 or GRMZM2G050201 or GRMZM2G404769 or GRMZM2G050201 or GRMZM2G014193 or GRMZM2G050201 or GRMZM2G141584 or GRMZM2G050201 or GRMZM2G109071 or GRMZM2G050201 or GRMZM2G111425 or GRMZM2G050201 or GRMZM5G839422 or GRMZM2G050201 or GRMZM2G097533 or GRMZM2G050201 or GRMZM2G057140 or GRMZM2G050201 or GRMZM2G093101 or GRMZM2G050201 or AC202435.3_FGP003 or GRMZM2G050201 or GRMZM2G152447 or GRMZM2G050201 or GRMZM2G152477 or GRMZM2G050201 or GRMZM2G017223 or GRMZM2G050201 or GRMZM2G454018 or GRMZM2G050201 or GRMZM2G174549 or GRMZM2G050201 or GRMZM2G022997 or GRMZM2G050201 or GRMZM2G351232 or GRMZM2G050201 or GRMZM2G151967 or AC196779.3_FGP003 or GRMZM2G103526 or AC196779.3_FGP003 or GRMZM2G371793 or AC196779.3_FGP003 or GRMZM2G001508 or AC196779.3_FGP003 or GRMZM2G077466 or AC196779.3_FGP003 or GRMZM2G404769 or AC196779.3_FGP003 or GRMZM2G014193 or AC196779.3_FGP003 or GRMZM2G141584 or AC196779.3_FGP003 or GRMZM2G109071 or AC196779.3_FGP003 or GRMZM2G111425 or AC196779.3_FGP003 or GRMZM5G839422 or AC196779.3_FGP003 or GRMZM2G097533 or AC196779.3_FGP003 or GRMZM2G057140 or AC196779.3_FGP003 or GRMZM2G093101 or AC196779.3_FGP003 or AC202435.3_FGP003 or AC196779.3_FGP003 or GRMZM2G152447 or AC196779.3_FGP003 or GRMZM2G152477 or AC196779.3_FGP003 or GRMZM2G017223 or AC196779.3_FGP003 or GRMZM2G454018 or AC196779.3_FGP003 or GRMZM2G174549 or AC196779.3_FGP003 or GRMZM2G022997 or AC196779.3_FGP003 or GRMZM2G351232 or AC196779.3_FGP003 or GRMZM2G151967 or GRMZM2G103526 or GRMZM2G371793 or GRMZM2G103526 or GRMZM2G001508 or GRMZM2G103526 or GRMZM2G077466 or GRMZM2G103526 or GRMZM2G404769 or GRMZM2G103526 or GRMZM2G014193 or GRMZM2G103526 or GRMZM2G141584 or GRMZM2G103526 or GRMZM2G109071 or GRMZM2G103526 or GRMZM2G111425 or GRMZM2G103526 or GRMZM5G839422 or GRMZM2G103526 or GRMZM2G097533 or GRMZM2G103526 or GRMZM2G057140 or GRMZM2G103526 or GRMZM2G093101 or GRMZM2G103526 or AC202435.3_FGP003 or GRMZM2G103526 or GRMZM2G152447 or GRMZM2G103526 or GRMZM2G152477 or GRMZM2G103526 or GRMZM2G017223 or GRMZM2G103526 or GRMZM2G454018 or GRMZM2G103526 or GRMZM2G174549 or GRMZM2G103526 or GRMZM2G022997 or GRMZM2G103526 or GRMZM2G351232 or GRMZM2G103526 or GRMZM2G151967 or GRMZM2G371793 or GRMZM2G001508 or GRMZM2G371793 or GRMZM2G077466 or GRMZM2G371793 or GRMZM2G404769 or GRMZM2G371793 or GRMZM2G014193 or GRMZM2G371793 or GRMZM2G141584 or GRMZM2G371793 or GRMZM2G109071 or GRMZM2G371793 or GRMZM2G111425 or GRMZM2G371793 or GRMZM5G839422 or GRMZM2G371793 or GRMZM2G097533 or GRMZM2G371793 or GRMZM2G057140 or GRMZM2G371793 or GRMZM2G093101 or GRMZM2G371793 or AC202435.3_FGP003 or GRMZM2G371793 or GRMZM2G152447 or GRMZM2G371793 or GRMZM2G152477 or GRMZM2G371793 or GRMZM2G017223 or GRMZM2G371793 or GRMZM2G454018 or GRMZM2G371793 or GRMZM2G174549 or GRMZM2G371793 or GRMZM2G022997 or GRMZM2G371793 or GRMZM2G351232 or GRMZM2G371793 or GRMZM2G151967 or GRMZM2G001508 or GRMZM2G077466 or GRMZM2G001508 or GRMZM2G404769 or GRMZM2G001508 or GRMZM2G014193 or GRMZM2G001508 or GRMZM2G141584 or GRMZM2G001508 or GRMZM2G109071 or GRMZM2G001508 or GRMZM2G111425 or GRMZM2G001508 or GRMZM5G839422 or GRMZM2G001508 or GRMZM2G097533 or GRMZM2G001508 or GRMZM2G057140 or GRMZM2G001508 or GRMZM2G093101 or GRMZM2G001508 or AC202435.3_FGP003 or GRMZM2G001508 or GRMZM2G152447 or GRMZM2G001508 or GRMZM2G152477 or GRMZM2G001508 or GRMZM2G017223 or GRMZM2G001508 or GRMZM2G454018 or GRMZM2G001508 or GRMZM2G174549 or GRMZM2G001508 or GRMZM2G022997 or GRMZM2G001508 or GRMZM2G351232 or GRMZM2G001508 or GRMZM2G151967 or GRMZM2G077466 or GRMZM2G404769 or GRMZM2G077466 or GRMZM2G014193 or GRMZM2G077466 or GRMZM2G141584 or GRMZM2G077466 or GRMZM2G109071 or GRMZM2G077466 or GRMZM2G111425 or GRMZM2G077466 or GRMZM5G839422 or GRMZM2G077466 or GRMZM2G097533 or GRMZM2G077466 or GRMZM2G057140 or GRMZM2G077466 or GRMZM2G093101 or GRMZM2G077466 or AC202435.3_FGP003 or GRMZM2G077466 or GRMZM2G152447 or GRMZM2G077466 or GRMZM2G152477 or GRMZM2G077466 or GRMZM2G017223 or GRMZM2G077466 or GRMZM2G454018 or GRMZM2G077466 or GRMZM2G174549 or GRMZM2G077466 or GRMZM2G022997 or GRMZM2G077466 or GRMZM2G351232 or GRMZM2G077466 or GRMZM2G151967 or GRMZM2G404769 or GRMZM2G014193 or GRMZM2G404769 or GRMZM2G141584 or GRMZM2G404769 or GRMZM2G109071 or GRMZM2G404769 or GRMZM2G111425 or GRMZM2G404769 or GRMZM5G839422 or GRMZM2G404769 or GRMZM2G097533 or GRMZM2G404769 or GRMZM2G057140 or GRMZM2G404769 or GRMZM2G093101 or GRMZM2G404769 or AC202435.3_FGP003 or GRMZM2G404769 or GRMZM2G152447 or GRMZM2G404769 or GRMZM2G152477 or GRMZM2G404769 or GRMZM2G017223 or GRMZM2G404769 or GRMZM2G454018 or GRMZM2G404769 or GRMZM2G174549 or GRMZM2G404769 or GRMZM2G022997 or GRMZM2G404769 or GRMZM2G351232 or GRMZM2G404769 or GRMZM2G151967 or GRMZM2G014193 or GRMZM2G141584 or GRMZM2G014193 or GRMZM2G109071 or GRMZM2G014193 or GRMZM2G111425 or GRMZM2G014193 or GRMZM5G839422 or GRMZM2G014193 or GRMZM2G097533 or GRMZM2G014193 or GRMZM2G057140 or GRMZM2G014193 or GRMZM2G093101 or GRMZM2G014193 or AC202435.3_FGP003 or GRMZM2G014193 or GRMZM2G152447 or GRMZM2G014193 or GRMZM2G152477 or GRMZM2G014193 or GRMZM2G017223 or GRMZM2G014193 or GRMZM2G454018 or GRMZM2G014193 or GRMZM2G174549 or GRMZM2G014193 or GRMZM2G022997 or GRMZM2G014193 or GRMZM2G351232 or GRMZM2G014193 or GRMZM2G151967 or GRMZM2G141584 or GRMZM2G109071 or GRMZM2G141584 or GRMZM2G111425 or GRMZM2G141584 or GRMZM5G839422 or GRMZM2G141584 or GRMZM2G097533 or GRMZM2G141584 or GRMZM2G057140 or GRMZM2G141584 or GRMZM2G093101 or GRMZM2G141584 or AC202435.3_FGP003 or GRMZM2G141584 or GRMZM2G152447 or GRMZM2G141584 or GRMZM2G152477 or GRMZM2G141584 or GRMZM2G017223 or GRMZM2G141584 or GRMZM2G454018 or GRMZM2G141584 or GRMZM2G174549 or GRMZM2G141584 or GRMZM2G022997 or GRMZM2G141584 or GRMZM2G351232 or GRMZM2G141584 or GRMZM2G151967 or GRMZM2G109071 or GRMZM2G111425 or GRMZM2G109071 or GRMZM5G839422 or GRMZM2G109071 or GRMZM2G097533 or GRMZM2G109071 or GRMZM2G057140 or GRMZM2G109071 or GRMZM2G093101 or GRMZM2G109071 or AC202435.3_FGP003 or GRMZM2G109071 or GRMZM2G152447 or GRMZM2G109071 or GRMZM2G152477 or GRMZM2G109071 or GRMZM2G017223 or GRMZM2G109071 or GRMZM2G454018 or GRMZM2G109071 or GRMZM2G174549 or GRMZM2G109071 or GRMZM2G022997 or GRMZM2G109071 or GRMZM2G351232 or GRMZM2G109071 or GRMZM2G151967 or GRMZM2G111425 or GRMZM5G839422 or GRMZM2G111425 or GRMZM2G097533 or GRMZM2G111425 or GRMZM2G057140 or GRMZM2G111425 or GRMZM2G093101 or GRMZM2G111425 or AC202435.3_FGP003 or GRMZM2G111425 or GRMZM2G152447 or GRMZM2G111425 or GRMZM2G152477 or GRMZM2G111425 or GRMZM2G017223 or GRMZM2G111425 or GRMZM2G454018 or GRMZM2G111425 or GRMZM2G174549 or GRMZM2G111425 or GRMZM2G022997 or GRMZM2G111425 or GRMZM2G351232 or GRMZM2G111425 or GRMZM2G151967 or GRMZM5G839422 or GRMZM2G097533 or GRMZM5G839422 or GRMZM2G057140 or GRMZM5G839422 or GRMZM2G093101 or GRMZM5G839422 or AC202435.3_FGP003 or GRMZM5G839422 or GRMZM2G152447 or GRMZM5G839422 or GRMZM2G152477 or GRMZM5G839422 or GRMZM2G017223 or GRMZM5G839422 or GRMZM2G454018 or GRMZM5G839422 or GRMZM2G174549 or GRMZM5G839422 or GRMZM2G022997 or GRMZM5G839422 or GRMZM2G351232 or GRMZM5G839422 or GRMZM2G151967 or GRMZM2G097533 or GRMZM2G057140 or GRMZM2G097533 or GRMZM2G093101 or GRMZM2G097533 or AC202435.3_FGP003 or GRMZM2G097533 or GRMZM2G152447 or GRMZM2G097533 or GRMZM2G152477 or GRMZM2G097533 or GRMZM2G017223 or GRMZM2G097533 or GRMZM2G454018 or GRMZM2G097533 or GRMZM2G174549 or GRMZM2G097533 or GRMZM2G022997 or GRMZM2G097533 or GRMZM2G351232 or GRMZM2G097533 or GRMZM2G151967 or GRMZM2G057140 or GRMZM2G093101 or GRMZM2G057140 or AC202435.3_FGP003 or GRMZM2G057140 or GRMZM2G152447 or GRMZM2G057140 or GRMZM2G152477 or GRMZM2G057140 or GRMZM2G017223 or GRMZM2G057140 or GRMZM2G454018 or GRMZM2G057140 or GRMZM2G174549 or GRMZM2G057140 or GRMZM2G022997 or GRMZM2G057140 or GRMZM2G351232 or GRMZM2G057140 or GRMZM2G151967 or GRMZM2G093101 or AC202435.3_FGP003 or GRMZM2G093101 or GRMZM2G152447 or GRMZM2G093101 or GRMZM2G152477 or GRMZM2G093101 or GRMZM2G017223 or GRMZM2G093101 or GRMZM2G454018 or GRMZM2G093101 or GRMZM2G174549 or GRMZM2G093101 or GRMZM2G022997 or GRMZM2G093101 or GRMZM2G351232 or GRMZM2G093101 or GRMZM2G151967 or AC202435.3_FGP003 or GRMZM2G152447 or AC202435.3_FGP003 or GRMZM2G152477 or AC202435.3_FGP003 or GRMZM2G017223 or AC202435.3_FGP003 or GRMZM2G454018 or AC202435.3_FGP003 or GRMZM2G174549 or AC202435.3_FGP003 or GRMZM2G022997 or AC202435.3_FGP003 or GRMZM2G351232 or AC202435.3_FGP003 or GRMZM2G151967 or GRMZM2G152447 or GRMZM2G152477 or GRMZM2G152447 or GRMZM2G017223 or GRMZM2G152447 or GRMZM2G454018 or GRMZM2G152447 or GRMZM2G174549 or GRMZM2G152447 or GRMZM2G022997 or GRMZM2G152447 or GRMZM2G351232 or GRMZM2G152447 or GRMZM2G151967 or GRMZM2G152477 or GRMZM2G017223 or GRMZM2G152477 or GRMZM2G454018 or GRMZM2G152477 or GRMZM2G174549 or GRMZM2G152477 or GRMZM2G022997 or GRMZM2G152477 or GRMZM2G351232 or GRMZM2G152477 or GRMZM2G151967 or GRMZM2G017223 or GRMZM2G454018 or GRMZM2G017223 or GRMZM2G174549 or GRMZM2G017223 or GRMZM2G022997 or GRMZM2G017223 or GRMZM2G351232 or GRMZM2G017223 or GRMZM2G151967 or GRMZM2G454018 or GRMZM2G174549 or GRMZM2G454018 or GRMZM2G022997 or GRMZM2G454018 or GRMZM2G351232 or GRMZM2G454018 or GRMZM2G151967 or GRMZM2G174549 or GRMZM2G022997 or GRMZM2G174549 or GRMZM2G351232 or GRMZM2G174549 or GRMZM2G151967 or GRMZM2G022997 or GRMZM2G351232 or GRMZM2G022997 or GRMZM2G151967 or GRMZM2G351232 or GRMZM2G151967 | -